One subsystem of 1965593.0 (lanl/friendlyNets), a genome-scale metabolic model of Gordonibacter sp. An232A: 20 reactions and 12 genes.
The model file names no subsystems; reactions are grouped by the subsystem or pathway that their identifiers have in BiGG, VMH, KEGG or MetaCyc, so a group may be only a fragment of its pathway.

- Cob(I)yrinate diamide + ATP + H+ -> Triphosphate + Adenosyl cobyrinate diamide in the cytosol. ATP:cob(I)yrinic acid-a,c-diamide Cobeta-adenosyltransferase (EC 2.5.1.17), encoded by WP_114600655.1 or WP_114600671.1.
- 2 5-Aminolevulinate -> 2 H2O + H+ + Porphobilinogen in the cytosol. 5-aminolevulinate hydro-lyase (adding 5-aminolevulinate and cyclizing; porphobilinogen-forming) (EC 4.2.1.24), encoded by WP_114601622.1.
- 4 Porphobilinogen + H2O -> Hydroxymethylbilane + 4 NH3 in the cytosol. porphobilinogen:(4-[2-carboxyethyl]-3-[carboxymethyl]pyrrol-2-yl)methyltransferase (hydrolysing) (EC 2.5.1.61, 4.3.1.8), encoded by WP_114601620.1.
- Hydroxymethylbilane <-> UroporphyrinogenIII + H2O in the cytosol. Hydroxymethylbilane hydro-lyase(cyclizing) (EC 4.2.1.75), encoded by WP_114601621.1.
- Precorrin 2 + NAD <-> Sirohydrochlorin + NADH + 2 H+ in the cytosol. S-Adenosyl-L-methionine:uroporphyrin-III C-methyltransferase (EC 1.3.1.76), encoded by WP_158539789.1.
- Sirohydrochlorin + Fe2+ -> 2 H+ + Siroheme in the cytosol. S-Adenosyl-L-methionine:uroporphyrin-III C-methyltransferase (EC 4.99.1.4), no gene assigned.
- 5-Aminolevulinate <-> L-Glutamate1-semialdehyde in the cytosol. (S)-4-Amino-5-oxopentanoate 4,5-aminomutase (EC 5.4.3.8), encoded by WP_114601623.1.
- NADPH + H+ + L-Glutamyl-tRNA-Glu <-> NADP + L-Glutamate1-semialdehyde + tRNA-Glu in the cytosol. L-glutamate-semialdehyde: NADP+ oxidoreductase(L-glutamyl-tRNA(Glu)-forming) (EC 1.2.1.70), encoded by WP_114601619.1.
- tRNA-Glu + ATP + L-Glutamate -> L-Glutamyl-tRNA-Glu + PPi + AMP + H+ in the cytosol. L-Glutamate:tRNA(Glu) ligase (AMP-forming) (EC 6.1.1.17, 6.1.1.24), encoded by WP_114601882.1 or WP_114601882.1.
- Cobinamide + ATP + H+ -> Adenosyl cobinamide + Triphosphate in the cytosol. ATP:cobinamide Cobeta-adenosyltransferase (EC 2.5.1.17), encoded by WP_114600655.1 or WP_114600671.1.
- ATP + Adenosyl cobinamide -> Adenosyl cobinamide phosphate + ADP + H+ in the cytosol. Adenosyl cobinamide kinase (EC 2.7.1.156), no gene assigned.
- GTP + Adenosyl cobinamide phosphate -> Adenosylcobinamide-GDP + PPi + H+ in the cytosol. Adenosyl cobinamide phosphate guanyltransferase (EC 2.7.7.62), no gene assigned.
- alpha-Ribazole + Adenosylcobinamide-GDP -> H+ + GMP + Calomide in the cytosol. Adenosylcobalamin 5'-phosphate synthase (EC 2.7.8.26), no gene assigned.
- ATP + Cbl -> Calomide + Triphosphate in the cytosol. ATP:cob(I)alamin Co-beta-adenosyltransferase (EC 2.5.1.17), encoded by WP_114600655.1 or WP_114600671.1.
- Cobyrinate + 2 H2O + 2 ATP + 2 L-Glutamine -> Cob(II)yrinate diamide + 2 ADP + 2 Phosphate + 2 L-Glutamate + 2 H+ in the cytosol. cobyrinate:L-glutamine amido-ligase (ADP-forming) (EC 6.3.5.11), encoded by WP_114601638.1.
- O2 + 4 H+ + 4 Fe2+ -> 4 fe3 + 2 H2O in the cytosol. Fe(II):oxygen oxidoreductase (EC 1.16.3.1), encoded by WP_080144799.1.
- Protoporphyrin + Fe2+ <-> Heme + 2 H+ in the cytosol. protoheme ferro-lyase (protoporphyrin-forming) (EC 4.99.1.1), encoded by WP_241963786.1.
- Nicotinate ribonucleotide + Dimethylbenzimidazole -> H+ + Niacin + alpha-Ribazole 5'-phosphate in the cytosol. Nicotinate-nucleotide:dimethylbenzimidazole phospho-D-ribosyltransferase (EC 2.4.2.21), no gene assigned.
- alpha-Ribazole 5'-phosphate + H2O -> alpha-Ribazole + Phosphate in the cytosol. alpha-ribazole 5-phosphate phosphatase (EC 3.1.3.73), no gene assigned.
- NAD + 7(1)-Hydroxychlorophyll a -> NADH + H+ + Chlorophyll b in the cytosol. 7(1)-hydroxychlorophyll-a:NAD+ oxidoreductase (EC 1.1.1.294), no gene assigned.

Subsystem: Porphyrin and chlorophyll metabolism